Pathway: Microbial metabolism in diverse environments - Ruminiclostridium cellulolyticum
KEGG pathway cce01120
Organism: Ruminiclostridium cellulolyticum (Prokaryotes > Bacteria > Clostridia > Ruminiclostridium)
The steps and any description are KEGG's general ones. This genome's genes are matched to them by orthology.
Class: Pathway map

Phosphate acetyltransferase-acetate kinase pathway, acetyl-CoA => acetate (module M00579, complete in this genome)
1. Acetyl-CoA <=> Acetyl phosphate. Acetyl-CoA + Orthophosphate <=> CoA + Acetyl phosphate (R00230, EC 2.3.1.8). Catalysed by phosphate acetyltransferase: Ccel_2137.
2. Acetyl phosphate <=> Acetate. ATP + Acetate <=> ADP + Acetyl phosphate (R00315, EC 2.7.2.1). Catalysed by acetate kinase: Ccel_2136.

Reductive pentose phosphate cycle (Calvin cycle) (module M00165, partly present)
1. CO2 + D-Ribulose 1,5-bisphosphate <=> 3-Phospho-D-glycerate. Reaction R00024. No gene is listed for this step.
2. 3-Phospho-D-glycerate <=> 3-Phospho-D-glyceroyl phosphate. ATP + 3-Phospho-D-glycerate <=> ADP + 3-Phospho-D-glyceroyl phosphate (R01512, EC 2.7.2.3). Catalysed by phosphoglycerate kinase: Ccel_2260.
3. 3-Phospho-D-glyceroyl phosphate <=> D-Glyceraldehyde 3-phosphate. D-Glyceraldehyde 3-phosphate + Orthophosphate + NAD+ <=> 3-Phospho-D-glyceroyl phosphate + NADH + H+ (R01061, EC 1.2.1.12). Catalysed by glyceraldehyde 3-phosphate dehydrogenase (phosphorylating): Ccel_2275.
4. D-Glyceraldehyde 3-phosphate <=> Glycerone phosphate (R01015, EC 5.3.1.1). Catalysed by triosephosphate isomerase (TIM): Ccel_2260.
5. D-Glyceraldehyde 3-phosphate + Glycerone phosphate <=> D-Fructose 1,6-bisphosphate. D-Fructose 1,6-bisphosphate <=> Glycerone phosphate + D-Glyceraldehyde 3-phosphate (R01068, EC 4.1.2.13). Catalysed by fructose-bisphosphate aldolase, class II: Ccel_2222; fructose-bisphosphate aldolase / 2-amino-3,7-dideoxy-D-threo-hept-6-ulosonate synthase: Ccel_2373.
6. D-Fructose 1,6-bisphosphate <=> D-Fructose 6-phosphate. Reaction R00762. No gene is listed for this step.
7. D-Fructose 6-phosphate + D-Glyceraldehyde 3-phosphate <=> D-Erythrose 4-phosphate + D-Xylulose 5-phosphate (R01067, EC 2.2.1.1). Catalysed by transketolase: Ccel_3415.
8. D-Erythrose 4-phosphate + Glycerone phosphate <=> Sedoheptulose 1,7-bisphosphate. Sedoheptulose 1,7-bisphosphate <=> Glycerone phosphate + D-Erythrose 4-phosphate (R01829, EC 4.1.2.13). Catalysed by fructose-bisphosphate aldolase, class II: Ccel_2222.
9. From the product of step 7: D-Erythrose 4-phosphate + D-Fructose 6-phosphate <=> Sedoheptulose 7-phosphate + D-Glyceraldehyde 3-phosphate. Reaction R08575. No gene is listed for this step.
10. From the product of step 8: Sedoheptulose 1,7-bisphosphate <=> Sedoheptulose 7-phosphate. Reaction R01845. No gene is listed for this step.
11. Sedoheptulose 7-phosphate + D-Glyceraldehyde 3-phosphate <=> D-Ribose 5-phosphate + D-Xylulose 5-phosphate (R01641, EC 2.2.1.1). Catalysed by transketolase: Ccel_3415.
12. D-Ribose 5-phosphate <=> D-Ribulose 5-phosphate (R01056, EC 5.3.1.6). Catalysed by ribose 5-phosphate isomerase B: Ccel_0259, Ccel_1640.
13. From the product of step 11: D-Xylulose 5-phosphate <=> D-Ribulose 5-phosphate. D-Ribulose 5-phosphate <=> D-Xylulose 5-phosphate (R01529, EC 5.1.3.1). Catalysed by ribulose-phosphate 3-epimerase: Ccel_1537.
14. D-Ribulose 5-phosphate <=> D-Ribulose 1,5-bisphosphate. Reaction R01523. No gene is listed for this step.

Pentose phosphate pathway (Pentose phosphate cycle) (module M00004, partly present)
1. beta-D-Glucose 6-phosphate <=> D-Glucono-1,5-lactone 6-phosphate. Reaction R02736 or R10907. No gene is listed for this step.
2. D-Glucono-1,5-lactone 6-phosphate <=> 6-Phospho-D-gluconate. Reaction R02035. No gene is listed for this step.
3. 6-Phospho-D-gluconate <=> D-Ribulose 5-phosphate. Reaction R01528 or R10221. No gene is listed for this step.
4. D-Ribulose 5-phosphate <=> D-Xylulose 5-phosphate. Reaction R01529 (Ccel_1537), as in step 13 of module M00165.
5. From the product of step 3: D-Ribulose 5-phosphate <=> D-Ribose 5-phosphate. Reaction R01056 (Ccel_0259, Ccel_1640), as in step 12 of module M00165.
6. D-Ribose 5-phosphate + D-Xylulose 5-phosphate <=> Sedoheptulose 7-phosphate + D-Glyceraldehyde 3-phosphate. Reaction R01641 (Ccel_3415), as in step 11 of module M00165.
7. Sedoheptulose 7-phosphate + D-Glyceraldehyde 3-phosphate <=> D-Erythrose 4-phosphate + D-Fructose 6-phosphate. Reaction R08575. No gene is listed for this step.
8. D-Erythrose 4-phosphate + D-Xylulose 5-phosphate <=> D-Fructose 6-phosphate + D-Glyceraldehyde 3-phosphate. Reaction R01067 (Ccel_3415), as in step 7 of module M00165.
9. D-Fructose 6-phosphate <=> alpha-D-Glucose 6-phosphate. alpha-D-Glucose 6-phosphate <=> D-Fructose 6-phosphate (R13199, EC 5.3.1.9). Catalysed by glucose-6-phosphate isomerase: Ccel_1445.
10. alpha-D-Glucose 6-phosphate <=> beta-D-Glucose 6-phosphate (R02739, EC 5.3.1.9). Catalysed by glucose-6-phosphate isomerase: Ccel_1445.

Reductive acetyl-CoA pathway (Wood-Ljungdahl pathway) (module M00377, partly present)
1. CO2 <=> CO. CO + H2O + 2 Oxidized ferredoxin <=> CO2 + 2 Reduced ferredoxin + 2 H+ (R07157, EC 1.2.7.4). Catalysed by anaerobic carbon-monoxide dehydrogenase catalytic subunit: Ccel_0438, Ccel_2918.
2. From the substrate of step 1: CO2 <=> Formate. Reaction R00134 or R12754. No gene is listed for this step.
3. Formate + Tetrahydrofolate <=> 10-Formyltetrahydrofolate. Tetrahydrofolate + Formate + ATP <=> ADP + Orthophosphate + 10-Formyltetrahydrofolate (R00943, EC 6.3.4.3). Catalysed by formate--tetrahydrofolate ligase: Ccel_0018.
4. 10-Formyltetrahydrofolate <=> 5,10-Methenyltetrahydrofolate. 5,10-Methenyltetrahydrofolate + H2O <=> 10-Formyltetrahydrofolate + H+ (R01655, EC 3.5.4.9). Catalysed by methylenetetrahydrofolate dehydrogenase (NADP+) / methenyltetrahydrofolate cyclohydrolase: Ccel_0604.
5. 5,10-Methenyltetrahydrofolate <=> 5,10-Methylenetetrahydrofolate. 5,10-Methylenetetrahydrofolate + NADP+ <=> 5,10-Methenyltetrahydrofolate + NADPH (R01220, EC 1.5.1.5). Catalysed by methylenetetrahydrofolate dehydrogenase (NADP+) / methenyltetrahydrofolate cyclohydrolase: Ccel_0604.
6. 5,10-Methylenetetrahydrofolate <=> 5-Methyltetrahydrofolate. 5-Methyltetrahydrofolate + NAD+ <=> 5,10-Methylenetetrahydrofolate + NADH + H+ (R07168, EC 1.5.1.54). Catalysed by methionine synthase / methylenetetrahydrofolate reductase (NADH): Ccel_2474.
7. CO + 5-Methyltetrahydrofolate <=> Tetrahydrofolate + Acetyl-CoA. 5-Methyltetrahydrofolate + Co(I) corrinoid protein + H+ <=> Methyl-Co(III) corrinoid protein + Tetrahydrofolate (R02289, EC 2.1.1.258). Catalysed by 5-methyltetrahydrofolate corrinoid/iron sulfur protein methyltransferase: Ccel_2473. Then: Acetyl-CoA + Co(I) corrinoid protein + H+ <=> CO + Methyl-Co(III) corrinoid protein + CoA (R08433). No gene is listed for this reaction. Alternatively: Tetrahydrofolate + Acetyl-CoA <=> 5-Methyltetrahydrofolate + CoA + CO (R10243, EC 2.1.1.258). Catalysed by 5-methyltetrahydrofolate corrinoid/iron sulfur protein methyltransferase: Ccel_2473.

Semi-phosphorylative Entner-Doudoroff pathway, gluconate => glycerate-3P (module M00308, partly present)
1. D-Gluconic acid <=> 2-Dehydro-3-deoxy-D-gluconate. Reaction R01538. No gene is listed for this step.
2. 2-Dehydro-3-deoxy-D-gluconate <=> 2-Dehydro-3-deoxy-6-phospho-D-gluconate. ATP + 2-Dehydro-3-deoxy-D-gluconate <=> ADP + 2-Dehydro-3-deoxy-6-phospho-D-gluconate (R01541, EC 2.7.1.45). Catalysed by 2-dehydro-3-deoxygluconokinase: Ccel_1671, Ccel_3191.
3. 2-Dehydro-3-deoxy-6-phospho-D-gluconate <=> D-Glyceraldehyde 3-phosphate + Pyruvate (R05605, EC 4.1.2.14). Catalysed by 2-dehydro-3-deoxyphosphogluconate aldolase / (4S)-4-hydroxy-2-oxoglutarate aldolase: Ccel_1672, Ccel_3192.
4. D-Glyceraldehyde 3-phosphate <=> 3-Phospho-D-glyceroyl phosphate. Reaction R01061 (Ccel_2275), as in step 3 of module M00165.
5. 3-Phospho-D-glyceroyl phosphate <=> 3-Phospho-D-glycerate. Reaction R01512 (Ccel_2260), as in step 2 of module M00165.

Further reactions
- Acetyl-CoA <=> Malonyl-CoA. ATP + Acetyl-CoA + HCO3- <=> ADP + Orthophosphate + Malonyl-CoA (R00742, EC 6.4.1.2). Catalysed by acetyl-CoA carboxylase, biotin carboxylase subunit: Ccel_0934; acetyl-CoA carboxylase carboxyl transferase subunit alpha: Ccel_0936; acetyl-CoA carboxylase carboxyl transferase subunit beta: Ccel_0935; acetyl-CoA carboxylase biotin carboxyl carrier protein: Ccel_0933.
- Fumarate <=> (S)-Malate. (S)-Malate <=> Fumarate + H2O (R01082, EC 4.2.1.2). Catalysed by fumarate hydratase subunit alpha: Ccel_2422; fumarate hydratase subunit beta: Ccel_2421.
- Acetaldehyde <=> Acetyl-CoA. Acetaldehyde + CoA + NAD+ <=> Acetyl-CoA + NADH + H+ (R00228, EC 1.2.1.10). Catalysed by acetaldehyde dehydrogenase / alcohol dehydrogenase: Ccel_3198.
- Acetyl-CoA <=> Pyruvate. 2 Reduced ferredoxin + Acetyl-CoA + CO2 + 2 H+ <=> 2 Oxidized ferredoxin + Pyruvate + CoA (R01196, EC 1.2.7.1, 1.2.7.11). Catalysed by 2-oxoglutarate/2-oxoacid ferredoxin oxidoreductase subunit alpha: Ccel_0554; 2-oxoglutarate/2-oxoacid ferredoxin oxidoreductase subunit beta: Ccel_0555; pyruvate-ferredoxin/flavodoxin oxidoreductase: Ccel_0016, Ccel_1164.
- Acetyl-CoA <=> Pyruvate. Pyruvate + CoA + Oxidized flavodoxin <=> Acetyl-CoA + CO2 + Reduced flavodoxin (R10866, EC 1.2.8.1). Catalysed by pyruvate-ferredoxin/flavodoxin oxidoreductase: Ccel_0016, Ccel_1164.
- Pyruvate <=> Oxaloacetate. ATP + Pyruvate + HCO3- <=> ADP + Orthophosphate + Oxaloacetate (R00344, EC 6.4.1.1). Catalysed by pyruvate carboxylase subunit A: Ccel_0932.
- Succinyl-CoA <=> 2-Oxoglutarate. 2 Reduced ferredoxin + Succinyl-CoA + CO2 + 2 H+ <=> 2 Oxidized ferredoxin + 2-Oxoglutarate + CoA (R01197, EC 1.2.7.11, 1.2.7.3). Catalysed by 2-oxoglutarate/2-oxoacid ferredoxin oxidoreductase subunit alpha: Ccel_0554; 2-oxoglutarate/2-oxoacid ferredoxin oxidoreductase subunit beta: Ccel_0555; 2-oxoglutarate ferredoxin oxidoreductase subunit delta: Ccel_0553; 2-oxoglutarate ferredoxin oxidoreductase subunit gamma: Ccel_0556.
- 2-Oxoglutarate <=> Isocitrate. Isocitrate + NADP+ <=> 2-Oxoglutarate + CO2 + NADPH + H+ (R00267, EC 1.1.1.42). Catalysed by isocitrate dehydrogenase: Ccel_2576.
- Isocitrate <=> cis-Aconitate. Isocitrate <=> cis-Aconitate + H2O (R01900, EC 4.2.1.3). Catalysed by aconitate hydratase: Ccel_2176.
- cis-Aconitate <=> Citrate. Citrate <=> cis-Aconitate + H2O (R01325, EC 4.2.1.3). Catalysed by aconitate hydratase: Ccel_2176.
- 2-Oxoglutarate + Acetyl-CoA <=> (R)-2-Hydroxybutane-1,2,4-tricarboxylate. Acetyl-CoA + H2O + 2-Oxoglutarate <=> (R)-2-Hydroxybutane-1,2,4-tricarboxylate + CoA (R00271, EC 2.3.3.14). Catalysed by methanogen homocitrate synthase: Ccel_1624.
- 2-Oxoadipate + Acetyl-CoA <=> (R)-(Homo)2-citrate. 2-Oxoadipate + Acetyl-CoA + H2O <=> (R)-(Homo)2-citrate + CoA (R08331, EC 2.3.3.-). Catalysed by methanogen homocitrate synthase: Ccel_1624.
- 2-Oxopimelate + Acetyl-CoA <=> (R)-(Homo)3-citrate. 2-Oxopimelate + Acetyl-CoA + H2O <=> (R)-(Homo)3-citrate + CoA (R08332, EC 2.3.3.-). Catalysed by methanogen homocitrate synthase: Ccel_1624.
- Oxaloacetate + Acetyl-CoA <=> Citrate. Citrate + CoA <=> Acetyl-CoA + H2O + Oxaloacetate (R00351, EC 2.3.3.1, 2.3.3.3, 2.3.3.5). Catalysed by citrate synthase: Ccel_2571; citrate (Re)-synthase: Ccel_2177.
- Isocitrate <=> Oxalosuccinate. Isocitrate + NADP+ <=> Oxalosuccinate + NADPH + H+ (R01899, EC 1.1.1.42). Catalysed by isocitrate dehydrogenase: Ccel_2576.
- Oxalosuccinate <=> 2-Oxoglutarate. Oxalosuccinate <=> 2-Oxoglutarate + CO2 (R00268, EC 1.1.1.42). Catalysed by isocitrate dehydrogenase: Ccel_2576.
- 2-Oxoglutarate <=> L-Glutamate. L-Glutamate + NADP+ + H2O <=> 2-Oxoglutarate + Ammonia + NADPH + H+ (R00248, EC 1.4.1.13, 1.4.1.4). Catalysed by glutamate dehydrogenase (NADP+): Ccel_2430; glutamate synthase (NADPH) small chain: Ccel_2545.
- Glycine <=> L-Serine. 5,10-Methylenetetrahydrofolate + Glycine + H2O <=> Tetrahydrofolate + L-Serine (R00945, EC 2.1.2.1). Catalysed by glycine hydroxymethyltransferase: Ccel_1680.
- Hydroxypyruvate <=> D-Glycerate. D-Glycerate + NAD+ <=> Hydroxypyruvate + NADH + H+ (R01388, EC 1.1.1.29). Catalysed by glycerate dehydrogenase: Ccel_3425.
- D-Glycerate <=> 2-Phospho-D-glycerate. D-Glycerate + ATP <=> 2-Phospho-D-glycerate + ADP (R08572, EC 2.7.1.165). Catalysed by glycerate 2-kinase: Ccel_2611.
- 2-Phospho-D-glycerate <=> Phosphoenolpyruvate. 2-Phospho-D-glycerate <=> Phosphoenolpyruvate + H2O (R00658, EC 4.2.1.11). Catalysed by enolase 1/2/3: Ccel_2254.
- 2-Hydroxy-6-ketononatrienedioate <=> 2-Hydroxy-2,4-pentadienoate. 2-Hydroxy-6-ketononatrienedioate + H2O <=> 2-Hydroxy-2,4-pentadienoate + Fumarate (R06789, EC 3.7.1.14). Catalysed by 2-hydroxy-6-oxonona-2,4-dienedioate hydrolase: Ccel_0870.
- Phenylacetic acid <=> Phenylacetyl-CoA. ATP + Phenylacetic acid + CoA <=> AMP + Diphosphate + Phenylacetyl-CoA (R02539, EC 6.2.1.30). Catalysed by phenylacetate-CoA ligase: Ccel_0669, Ccel_1218, Ccel_1392, Ccel_1756.
- (3S)-3-Hydroxyadipyl-CoA <=> 3-Oxoadipyl-CoA. (3S)-3-Hydroxyadipyl-CoA + NAD+ <=> 3-Oxoadipyl-CoA + NADH + H+ (R06941, EC 1.1.1.157). Catalysed by 3-hydroxybutyryl-CoA dehydrogenase: Ccel_0986.
- Acetate <=> Acetyl-CoA. ATP + Acetate + CoA <=> AMP + Diphosphate + Acetyl-CoA (R00235, EC 6.2.1.1). Catalysed by acetyl-CoA synthetase: Ccel_0494, Ccel_1469.
- L-Aspartate <=> 4-Phospho-L-aspartate. ATP + L-Aspartate <=> ADP + 4-Phospho-L-aspartate (R00480, EC 2.7.2.4). Catalysed by aspartate kinase: Ccel_0528.
- 4-Phospho-L-aspartate <=> L-Aspartate 4-semialdehyde. L-Aspartate 4-semialdehyde + Orthophosphate + NADP+ <=> 4-Phospho-L-aspartate + NADPH + H+ (R02291, EC 1.2.1.11). Catalysed by aspartate-semialdehyde dehydrogenase: Ccel_2591.
- L-Ribulose 5-phosphate <=> D-Xylulose 5-phosphate (R05850, EC 5.1.3.4). Catalysed by L-ribulose-5-phosphate 4-epimerase: Ccel_3467.
- D-Galacturonate <=> D-Tagaturonate (R01983, EC 5.3.1.12). Catalysed by glucuronate isomerase: Ccel_0214, Ccel_1676.
- D-Fructose 6-phosphate <=> D-Fructose 1,6-bisphosphate. ATP + D-Fructose 6-phosphate <=> ADP + D-Fructose 1,6-bisphosphate (R00756, EC 2.7.1.11). Catalysed by 6-phosphofructokinase 1: Ccel_2612; ATP-dependent phosphofructokinase / diphosphate-dependent phosphofructokinase: Ccel_2223.
- Acetylene <=> Ethylene. Acetylene + Reduced ferredoxin + 2 H+ + ATP + H2O <=> Ethylene + Oxidized ferredoxin + ADP + Orthophosphate (R05496, EC 1.18.6.1). Catalysed by nitrogenase iron protein NifH: Ccel_1616.
- Glycolate <=> Glyoxylate. Glycolate + NAD+ <=> Glyoxylate + NADH + H+ (R00717, EC 1.1.1.29). Catalysed by glycerate dehydrogenase: Ccel_3425.
- Succinate + 2-Hydroxy-2,4-pentadienoate <=> 2-Hydroxy-6-oxonona-2,4-diene-1,9-dioate. 2-Hydroxy-2,4-pentadienoate + Succinate <=> 2-Hydroxy-6-oxonona-2,4-diene-1,9-dioate + H2O (R02603, EC 3.7.1.14). Catalysed by 2-hydroxy-6-oxonona-2,4-dienedioate hydrolase: Ccel_0870.
- Pyruvate <=> Phosphoenolpyruvate. ATP + Pyruvate <=> ADP + Phosphoenolpyruvate (R00200, EC 2.7.1.40). Catalysed by pyruvate kinase: Ccel_2569.
- Pyruvate <=> Acetyl-CoA. Acetyl-CoA + Formate <=> CoA + Pyruvate (R00212, EC 2.3.1.54). Catalysed by formate C-acetyltransferase: Ccel_2224, Ccel_2582.
- (S)-3-Hydroxybutanoyl-CoA <=> Acetoacetyl-CoA. (S)-3-Hydroxybutanoyl-CoA + NADP+ <=> Acetoacetyl-CoA + NADPH + H+ (R01976, EC 1.1.1.157). Catalysed by 3-hydroxybutyryl-CoA dehydrogenase: Ccel_0986.
- Oxaloacetate <=> Phosphoenolpyruvate. GTP + Oxaloacetate <=> GDP + Phosphoenolpyruvate + CO2 (R00431, EC 4.1.1.32). Catalysed by phosphoenolpyruvate carboxykinase (GTP): Ccel_0212.
- Oxaloacetate <=> Phosphoenolpyruvate. ITP + Oxaloacetate <=> IDP + Phosphoenolpyruvate + CO2 (R00726, EC 4.1.1.32). Catalysed by phosphoenolpyruvate carboxykinase (GTP): Ccel_0212.
- L-Glutamate <=> L-Glutamine. 2 L-Glutamate + NADP+ <=> L-Glutamine + 2-Oxoglutarate + NADPH + H+ (R00114, EC 1.4.1.13). Catalysed by glutamate synthase (NADPH) small chain: Ccel_2545.
- L-Glutamate <=> 4-Aminobutanoate. L-Glutamate <=> 4-Aminobutanoate + CO2 (R00261, EC 4.1.1.15). Catalysed by glutamate decarboxylase: Ccel_0981.
- L-Glutamate <=> L-Glutamyl-tRNA(Glu). tRNA(Glu) + L-Glutamate + ATP <=> L-Glutamyl-tRNA(Glu) + Diphosphate + AMP (R05578, EC 6.1.1.17). Catalysed by glutamyl-tRNA synthetase: Ccel_2139.
- L-Glutamyl-tRNA(Glu) <=> (S)-4-Amino-5-oxopentanoate. L-Glutamyl-tRNA(Glu) + NADPH + H+ <=> (S)-4-Amino-5-oxopentanoate + tRNA(Glu) + NADP+ (R04109, EC 1.2.1.70). Catalysed by glutamyl-tRNA reductase: Ccel_1274.
- (S)-4-Amino-5-oxopentanoate <=> 5-Aminolevulinate. 5-Aminolevulinate <=> (S)-4-Amino-5-oxopentanoate (R02272, EC 5.4.3.8). Catalysed by glutamate-1-semialdehyde 2,1-aminomutase: Ccel_1280.
- 5-Aminolevulinate <=> Porphobilinogen. 2 5-Aminolevulinate <=> Porphobilinogen + 2 H2O (R00036, EC 4.2.1.24). Catalysed by porphobilinogen synthase: Ccel_1279.
- Porphobilinogen <=> Hydroxymethylbilane. 4 Porphobilinogen + H2O <=> Hydroxymethylbilane + 4 Ammonia (R00084, EC 2.5.1.61). Catalysed by hydroxymethylbilane synthase: Ccel_1277.
- Hydroxymethylbilane <=> Uroporphyrinogen III. Hydroxymethylbilane <=> Uroporphyrinogen III + H2O (R03165, EC 4.2.1.75). Catalysed by uroporphyrinogen III methyltransferase / synthase: Ccel_1278.
- Uroporphyrinogen III <=> Precorrin 2. 2 S-Adenosyl-L-methionine + Uroporphyrinogen III <=> 2 S-Adenosyl-L-homocysteine + Precorrin 2 (R03194, EC 2.1.1.107). Catalysed by uroporphyrinogen III methyltransferase / synthase: Ccel_1278.
- 3-Phospho-D-glycerate <=> 3-Phosphonooxypyruvate. 3-Phospho-D-glycerate + NAD+ <=> 3-Phosphonooxypyruvate + NADH + H+ (R01513, EC 1.1.1.95). Catalysed by D-3-phosphoglycerate dehydrogenase / 2-oxoglutarate reductase: Ccel_1189.
- Glycerone phosphate <=> Methylglyoxal. Glycerone phosphate <=> Methylglyoxal + Orthophosphate (R01016, EC 4.2.3.3). Catalysed by methylglyoxal synthase: Ccel_1391, Ccel_2556.
- D-Fructose 6-phosphate <=> D-Fructose 1,6-bisphosphate. Diphosphate + D-Fructose 6-phosphate <=> Orthophosphate + D-Fructose 1,6-bisphosphate (R00764, EC 2.7.1.90). Catalysed by ATP-dependent phosphofructokinase / diphosphate-dependent phosphofructokinase: Ccel_2223.
- D-Ribose 5-phosphate <=> 5-Phospho-alpha-D-ribose 1-diphosphate. ATP + D-Ribose 5-phosphate <=> AMP + 5-Phospho-alpha-D-ribose 1-diphosphate (R01049, EC 2.7.6.1). Catalysed by ribose-phosphate pyrophosphokinase: Ccel_3092.
- Glutaconyl-1-CoA <=> Crotonoyl-CoA. Glutaconyl-1-CoA <=> Crotonoyl-CoA + CO2 (R03028, EC 1.3.8.6, 7.2.4.5). Catalysed by glutaconyl-CoA/methylmalonyl-CoA decarboxylase subunit gamma: Ccel_1737.
- L-Serine <=> O-Acetyl-L-serine. L-Serine + Acetyl-CoA <=> O-Acetyl-L-serine + CoA (R00586, EC 2.3.1.30). Catalysed by serine O-acetyltransferase: Ccel_3325.
- Hydrogen sulfide + O-Acetyl-L-serine <=> Acetate + L-Cysteine. O-Acetyl-L-serine + Hydrogen sulfide <=> L-Cysteine + Acetate (R00897, EC 2.5.1.47). Catalysed by cysteine synthase: Ccel_0413, Ccel_3186.
- L-Serine <=> 5,10-Methylenetetrahydromethanopterin. L-Serine + 5,6,7,8-Tetrahydromethanopterin <=> 5,10-Methylenetetrahydromethanopterin + Glycine + H2O (R09099, EC 2.1.2.1). Catalysed by glycine hydroxymethyltransferase: Ccel_1680.
- 2-Phospho-D-glycerate <=> 3-Phospho-D-glycerate (R01518, EC 5.4.2.12). Catalysed by 2,3-bisphosphoglycerate-independent phosphoglycerate mutase: Ccel_0175, Ccel_2259; 2,3-bisphosphoglycerate-independent phosphoglycerate mutase: Ccel_2140.
- alpha-D-Glucose 6-phosphate <=> beta-D-Fructose 6-phosphate (R02740, EC 5.3.1.9). Catalysed by glucose-6-phosphate isomerase: Ccel_1445.
- L-Aspartate 4-semialdehyde <=> (2S,4S)-4-Hydroxy-2,3,4,5-tetrahydrodipicolinate. L-Aspartate 4-semialdehyde + Pyruvate <=> (2S,4S)-4-Hydroxy-2,3,4,5-tetrahydrodipicolinate + H2O (R10147, EC 4.3.3.7). Catalysed by 4-hydroxy-tetrahydrodipicolinate synthase: Ccel_0526, Ccel_1611.
- Ammonia <=> L-Glutamine. ATP + L-Glutamate + Ammonia <=> ADP + Orthophosphate + L-Glutamine (R00253, EC 6.3.1.2). Catalysed by glutamine synthetase: Ccel_0561.
- Acrylic acid <=> Acrylamide. Acrylic acid + Ammonia <=> Acrylamide + H2O (R05551, EC 3.5.1.4). Catalysed by amidase: Ccel_2653.
- 3'-Phosphoadenylyl sulfate <=> Adenylyl sulfate. 3'-Phosphoadenylyl sulfate + H2O <=> Adenylyl sulfate + Orthophosphate (R00508, EC 3.1.3.7). Catalysed by bifunctional oligoribonuclease and PAP phosphatase NrnA: Ccel_0459.
- Nitrogen <=> Ammonia. 16 ATP + Nitrogen + 8 Reduced ferredoxin + 8 H+ + 16 H2O <=> 16 Orthophosphate + 16 ADP + 8 Oxidized ferredoxin + 2 Ammonia + Hydrogen (R05185, EC 1.18.6.1). Catalysed by nitrogenase iron protein NifH: Ccel_1616.
- Thiosulfate <=> Hydrogen sulfide. Thiosulfate + Menaquinol <=> Sulfite + Hydrogen sulfide + Menaquinone (R10149, EC 1.8.5.5). Catalysed by thiosulfate reductase / polysulfide reductase chain A: Ccel_1634.
- D-Glucose 1-phosphate <=> UDP-glucose. UTP + D-Glucose 1-phosphate <=> Diphosphate + UDP-glucose (R00289, EC 2.7.7.9). Catalysed by UTP--glucose-1-phosphate uridylyltransferase: Ccel_3407.
- Ethanol <=> Acetaldehyde. Ethanol + NADP+ <=> Acetaldehyde + NADPH + H+ (R00746, EC 1.1.1.2). Catalysed by alcohol dehydrogenase (NADP+): Ccel_1009.
- Ethanol <=> Acetaldehyde. Ethanol + NAD+ <=> Acetaldehyde + NADH + H+ (R00754, EC 1.1.1.1). Catalysed by acetaldehyde dehydrogenase / alcohol dehydrogenase: Ccel_3198.
- D-Fructose 1-phosphate <=> Glycerone phosphate. D-Fructose 1-phosphate <=> Glycerone phosphate + D-Glyceraldehyde (R02568, EC 4.1.2.13). Catalysed by fructose-bisphosphate aldolase, class II: Ccel_2222; fructose-bisphosphate aldolase / 2-amino-3,7-dideoxy-D-threo-hept-6-ulosonate synthase: Ccel_2373.
- alpha-D-Glucose <=> beta-D-Glucose (R01602, EC 5.1.3.3). Catalysed by aldose 1-epimerase: Ccel_1431.
- beta-D-Glucose <=> beta-D-Glucose 6-phosphate. ATP + beta-D-Glucose <=> ADP + beta-D-Glucose 6-phosphate (R01600, EC 2.7.1.1, 2.7.1.2). Catalysed by hexokinase: Ccel_3221; glucokinase: Ccel_0700.
- alpha-D-Glucose <=> alpha-D-Glucose 6-phosphate. ATP + alpha-D-Glucose <=> ADP + alpha-D-Glucose 6-phosphate (R01786, EC 2.7.1.1, 2.7.1.2). Catalysed by hexokinase: Ccel_3221; glucokinase: Ccel_0700.
- D-Glucose 1-phosphate <=> alpha-D-Glucose 6-phosphate (R00959, EC 5.4.2.2). Catalysed by phosphoglucomutase: Ccel_1417.
- Butanal <=> Butanoyl-CoA. Butanal + CoA + NAD+ <=> Butanoyl-CoA + NADH + H+ (R01172, EC 1.2.1.10). Catalysed by acetaldehyde dehydrogenase / alcohol dehydrogenase: Ccel_3198.
- Butanoyl-CoA <=> Crotonoyl-CoA. Butanoyl-CoA + NAD+ <=> Crotonoyl-CoA + NADH + H+ (R01171, EC 1.3.1.44). Catalysed by enoyl-[acyl-carrier protein] reductase / trans-2-enoyl-CoA reductase (NAD+): Ccel_2273.
- D-Glucuronate <=> D-Fructuronate (R01482, EC 5.3.1.12). Catalysed by glucuronate isomerase: Ccel_0214, Ccel_1676.
- O-Phospho-L-homoserine <=> L-Threonine. O-Phospho-L-homoserine + H2O <=> L-Threonine + Orthophosphate (R01466, EC 4.2.3.1). Catalysed by threonine synthase: Ccel_1450.
- L-Threonine <=> Glycine. L-Threonine <=> Glycine + Acetaldehyde (R00751, EC 4.1.2.48). Catalysed by threonine aldolase: Ccel_0635.
- L-Homoserine <=> L-Aspartate 4-semialdehyde. L-Homoserine + NAD+ <=> L-Aspartate 4-semialdehyde + NADH + H+ (R01773, EC 1.1.1.3). Catalysed by homoserine dehydrogenase: Ccel_1452.
- L-Homoserine <=> L-Aspartate 4-semialdehyde. L-Homoserine + NADP+ <=> L-Aspartate 4-semialdehyde + NADPH + H+ (R01775, EC 1.1.1.3). Catalysed by homoserine dehydrogenase: Ccel_1452.
- L-Homoserine <=> O-Succinyl-L-homoserine. Succinyl-CoA + L-Homoserine <=> CoA + O-Succinyl-L-homoserine (R01777, EC 2.3.1.46). Catalysed by homoserine O-succinyltransferase/O-acetyltransferase: Ccel_3331.
- Pectin <=> Pectate. Pectin + n H2O <=> n Methanol + Pectate (R02362, EC 3.1.1.11). Catalysed by pectinesterase: Ccel_1246.
- Pectate <=> 4-(4-Deoxy-alpha-D-gluc-4-enuronosyl)-D-galacturonate. Pectate <=> 4-(4-Deoxy-alpha-D-gluc-4-enuronosyl)-D-galacturonate + Pectate (R02361, EC 4.2.2.2). Catalysed by pectate lyase: Ccel_2243.
- (S)-Lactate <=> Pyruvate. (S)-Lactate + NAD+ <=> Pyruvate + NADH + H+ (R00703, EC 1.1.1.27). Catalysed by L-lactate dehydrogenase: Ccel_0137, Ccel_2485.
- D-Mannonate <=> D-Fructuronate. D-Mannonate + NAD+ <=> D-Fructuronate + NADH + H+ (R02454, EC 1.1.1.57). Catalysed by fructuronate reductase: Ccel_0139.
- 6-Hydroxyhexanoic acid <=> Adipate semialdehyde. 6-Hydroxyhexanoic acid + NADP+ <=> Adipate semialdehyde + NADPH + H+ (R05231, EC 1.1.1.2). Catalysed by alcohol dehydrogenase (NADP+): Ccel_1009.
- meso-2,6-Diaminoheptanedioate <=> L-Lysine. meso-2,6-Diaminoheptanedioate <=> L-Lysine + CO2 (R00451, EC 4.1.1.20). Catalysed by diaminopimelate decarboxylase: Ccel_2511, Ccel_2534, Ccel_3255.
- L-Fuculose 1-phosphate <=> (S)-Lactaldehyde + Glycerone phosphate. L-Fuculose 1-phosphate <=> Glycerone phosphate + (S)-Lactaldehyde (R02262, EC 4.1.2.17). Catalysed by L-fuculose-phosphate aldolase: Ccel_1290.
- D-Allose 6-phosphate <=> D-Allulose 6-phosphate (R09030, EC 5.3.1.6). Catalysed by ribose 5-phosphate isomerase B: Ccel_0259, Ccel_1640.
- 2,3,4,5-Tetrahydrodipicolinate <=> (2S,4S)-4-Hydroxy-2,3,4,5-tetrahydrodipicolinate. 2,3,4,5-Tetrahydrodipicolinate + NAD+ + H2O <=> (2S,4S)-4-Hydroxy-2,3,4,5-tetrahydrodipicolinate + NADH + H+ (R04198, EC 1.17.1.8). Catalysed by 4-hydroxy-tetrahydrodipicolinate reductase: Ccel_0519, Ccel_0525.
- 2,3,4,5-Tetrahydrodipicolinate <=> (2S,4S)-4-Hydroxy-2,3,4,5-tetrahydrodipicolinate. 2,3,4,5-Tetrahydrodipicolinate + NADP+ + H2O <=> (2S,4S)-4-Hydroxy-2,3,4,5-tetrahydrodipicolinate + NADPH + H+ (R04199, EC 1.17.1.8). Catalysed by 4-hydroxy-tetrahydrodipicolinate reductase: Ccel_0519, Ccel_0525.
- N-Succinyl-LL-2,6-diaminoheptanedioate <=> N-Succinyl-2-L-amino-6-oxoheptanedioate. N-Succinyl-LL-2,6-diaminoheptanedioate + 2-Oxoglutarate <=> N-Succinyl-2-L-amino-6-oxoheptanedioate + L-Glutamate (R04475, EC 2.6.1.17). Catalysed by acetylornithine/N-succinyldiaminopimelate aminotransferase: Ccel_1612, Ccel_2912.
- trans-3-Chloro-2-propene-1-ol <=> trans-3-Chloroallyl aldehyde. trans-3-Chloro-2-propene-1-ol + NAD+ <=> trans-3-Chloroallyl aldehyde + NADH + H+ (R05233, EC 1.1.1.1). Catalysed by acetaldehyde dehydrogenase / alcohol dehydrogenase: Ccel_3198.
- cis-3-Chloro-2-propene-1-ol <=> cis-3-Chloroallyl aldehyde. cis-3-Chloro-2-propene-1-ol + NAD+ <=> cis-3-Chloroallyl aldehyde + NADH + H+ (R05234, EC 1.1.1.1). Catalysed by acetaldehyde dehydrogenase / alcohol dehydrogenase: Ccel_3198.
- D-Mannonate <=> 2-Dehydro-3-deoxy-D-gluconate. D-Mannonate <=> 2-Dehydro-3-deoxy-D-gluconate + H2O (R05606, EC 4.2.1.8). Catalysed by mannonate dehydratase: Ccel_0140, Ccel_1674.
- 1-Hydroxymethylnaphthalene <=> 1-Naphthaldehyde. 1-Hydroxymethylnaphthalene + NAD+ <=> 1-Naphthaldehyde + NADH + H+ (R06917, EC 1.1.1.1). Catalysed by acetaldehyde dehydrogenase / alcohol dehydrogenase: Ccel_3198.
- (2-Naphthyl)methanol <=> 2-Naphthaldehyde. (2-Naphthyl)methanol + NAD+ <=> 2-Naphthaldehyde + NADH + H+ (R06927, EC 1.1.1.1). Catalysed by acetaldehyde dehydrogenase / alcohol dehydrogenase: Ccel_3198.
- 2-Phenylacetamide <=> Phenylacetic acid. 2-Phenylacetamide + H2O <=> Phenylacetic acid + Ammonia (R02540, EC 3.5.1.4). Catalysed by amidase: Ccel_2653.
- Benzamide <=> Benzoate. Benzamide + H2O <=> Benzoate + Ammonia (R05590, EC 3.5.1.4). Catalysed by amidase: Ccel_2653.
- 2,4-Diamino-6-nitrotoluene <=> 2,4-Diamino-6-hydroxylaminotoluene (R08034, EC 1.12.99.6, 1.2.7.4). Catalysed by anaerobic carbon-monoxide dehydrogenase catalytic subunit: Ccel_0438, Ccel_2918; hydrogenase large subunit: Ccel_1071; hydrogenase small subunit: Ccel_1070.

Other genes on the map
- Ccel_1010: RbsD or FucU transport [K02431; EC 5.1.3.29]

Modules complete in this genome
- Phosphate acetyltransferase-acetate kinase pathway, acetyl-CoA => acetate (M00579)
